Cardiolipin Biosynthesis CL(10:0/i-16:0/21:0/i-22:0) (SMP0181745, PW183437)

Organism: Homo sapiens
Category: Metabolic

Summary:
Cardiolipin (CL) is an important component of the inner mitochondrial membrane where it constitutes about 20% of the total lipid composition. It is essential for the optimal function of numerous enzymes that are involved in mitochondrial energy metabolism (Wikipedia). Cardiolipin biosynthesis occurs mainly in the mitochondria, but there also exists an alternative synthesis route for CDP-diacylglycerol that takes place in the endoplasmic reticulum. This second route may supplement this pathway. All membrane-localized enzymes are coloured dark green in the image. First, dihydroxyacetone phosphate (or glycerone phosphate) from glycolysis is used by the cytosolic enzyme glycerol-3-phosphate dehydrogenase [NAD(+)] to synthesize sn-glycerol 3-phosphate. Second, the mitochondrial outer membrane enzyme glycerol-3-phosphate acyltransferase esterifies an acyl-group to the sn-1 position of sn-glycerol 3-phosphate to form 1-acyl-sn-glycerol 3-phosphate (lysophosphatidic acid or LPA). Third, the enzyme 1-acyl-sn-glycerol-3-phosphate acyltransferase converts LPA into phosphatidic acid (PA or 1,2-diacyl-sn-glycerol 3-phosphate) by esterifying an acyl-group to the sn-2 position of the glycerol backbone. PA is then transferred to the inner mitochondrial membrane to continue cardiolipin synthesis. Fourth, magnesium-dependent phosphatidate cytidylyltransferase catalyzes the conversion of PA into CDP-diacylglycerol. Fifth, CDP-diacylglycerol--glycerol-3-phosphate 3-phosphatidyltransferase synthesizes phosphatidylglycerophosphate (PGP). Sixth, phosphatidylglycerophosphatase and protein-tyrosine phosphatase dephosphorylates PGP to form phosphatidylglycerol (PG). Last, cardiolipin synthase catalyzes the synthesis of cardiolipin by transferring a phosphatidyl group from a second CDP-diacylglycerol to PG. It requires a divalent metal cation cofactor.

Reactions among these elements:
1. Dihydroxyacetone phosphate + NADH => Glycerol 3-phosphate + NAD; enzyme: Glycerol-3-phosphate dehydrogenase [NAD(+)], cytoplasmic (GPD1)
2. Decanoyl-CoA + Glycerol 3-phosphate => Coenzyme A + LysoPA(10:0/0:0); enzyme: Glycerol-3-phosphate acyltransferase (GPAM), glycerol-3-phosphate acyltransferase
3. LysoPA(10:0/0:0) + Isohexadecanoyl-CoA => Coenzyme A + PA(10:0/i-16:0); enzyme: 1-Acyl-sn-glycerol-3-phosphate acyltransferase epsilon

Proteins:
Glycerol-3-phosphate dehydrogenase [NAD(+)], cytoplasmic (GPD1, P21695); 1-Acyl-sn-glycerol-3-phosphate acyltransferase epsilon (AGPAT5, Q9NUQ2); Phosphatidate cytidylyltransferase 2 (CDS2, O95674); CDP-diacylglycerol--glycerol-3-phosphate 3-phosphatidyltransferase, mitochondrial (PGS1, Q32NB8); Phosphatidylglycerophosphatase and protein-tyrosine phosphatase 1 (PTPMT1, Q8WUK0); Glycerol-3-phosphate acyltransferase

Genes in the diagram:
GPAM

Metabolites:
Coenzyme A; Cytidine monophosphate; Cytidine triphosphate; Decanoyl-CoA; Dihydroxyacetone phosphate; Glycerol 3-phosphate; Hydrogen Ion; Isohexadecanoyl-CoA; LysoPA(10:0/0:0); NAD; NADH; PA(10:0/i-16:0); PG(16:0/16:0); Phosphate; Pyrophosphate; Water

References:
PMID 16678169, PMID 21173190, PMID 22409430, PMID 18238778, PMID 16460752, PMID 24549054, PMID 7772607, PMID 14702039, PMID 17974005